Fatty acid oxidation in Helicobacter pylori GAM103Bi
Subsystem of AGORA2 Helicobacter pylori GAM103Bi, a genome-scale metabolic model of Helicobacter pylori GAM103Bi, version 2.01. It holds 9 reactions and 7 genes.
Reactions are grouped by the subsystem they have in other AGORA2 strains.

reaction | equation | compartment | EC | gene rule | PMID
ACACT2r: acetyl-CoA C-acyltransferase (butanoyl-CoA) (r) | Acetyl-CoA + Butanoyl-CoA <-> 3-Oxohexanoyl-CoA + Coenzyme A | cytoplasm | 2.3.1.16 | HMPREF1393_RS04305 or HMPREF1393_RS04305 or WP_025452198.1 | -
ACACT3r: acetyl-CoA C-acyltransferase (hexanoyl-CoA) (r) | Acetyl-CoA + Hexanoyl-CoA (n-C6:0CoA) <-> 3-Oxooctanoyl-CoA + Coenzyme A | cytoplasm | 2.3.1.16 | HMPREF1393_RS04305 | -
ACACT4r: acetyl-CoA C-acyltransferase (octanoyl-CoA) (r) | Acetyl-CoA + Octanoyl-CoA (n-C8:0CoA) <-> 3-Oxodecanoyl-CoA + Coenzyme A | cytoplasm | 2.3.1.16 | HMPREF1393_RS04305 | -
ACACT5r: acetyl-CoA C-acyltransferase (decanoyl-CoA) (r) | Acetyl-CoA + Decanoyl-CoA (n-C10:0CoA) <-> 3-Oxododecanoyl-CoA + Coenzyme A | cytoplasm | 2.3.1.16 | HMPREF1393_RS04305 | -
ACACT6r: acetyl-CoA C-acyltransferase (dodecanoyl-CoA) (r) | Acetyl-CoA + Dodecanoyl-CoA (n-C12:0CoA) <-> 3-Oxotetradecanoyl-CoA + Coenzyme A | cytoplasm | 2.3.1.16 | HMPREF1393_RS04305 | -
ACACT7r: acetyl-CoA C-acyltransferase (tetradecanoyl-CoA) (r) | Acetyl-CoA + Tetradecanoyl-CoA (n-C14:0CoA) <-> 3-oxopalmitoyl-CoA(4-) + Coenzyme A | cytoplasm | 2.3.1.16 | HMPREF1393_RS04305 | -
ACAH: O-Acylcarnitine acylhydrolase | Water + O-Acylcarnitine <-> R total + L-Carnitine + proton | cytoplasm | - | WP_001926497.1 | -
ACOATA: Acetyl Coenzyme A Acp Transacylase | acyl carrier protein + Acetyl-CoA <-> Acetyl-ACP + Coenzyme A | cytoplasm | 2.3.1.38 | HMPREF1393_RS10125 and HMPREF1393_RS04085 | -
PCOAAT: Palmitoyl-CoA:retinol O-acyltransferase | O2 + Palmitoyl-CoA (n-C16:0CoA) + All-trans-Retinol -> Retinyl Palmitate + Coenzyme A + Water | cytoplasm | - | HMPREF1393_RS08420 or WP_025452290.1 | -

Genes: HMPREF1393_RS04305, WP_025452198.1, WP_001926497.1, HMPREF1393_RS10125, HMPREF1393_RS04085, HMPREF1393_RS08420, WP_025452290.1